A KEGG organism pathway
Organism: Pseudomonas aeruginosa NCGM2.S1 (Prokaryotes > Bacteria > other Gammaproteobacteria > Pseudomonas)
Derived from the reference map by orthology, which does not show that the pathway is active here.

Genes:
  secY (NCGM2_5488): preprotein translocase subunit [K03076]
  secE (NCGM2_5521): preprotein translocase subunit [K03073]
  secG (NCGM2_0789): preprotein translocase subunit [K03075]
  secD (NCGM2_5008): preprotein translocase subunit [K03072]
  secF (NCGM2_5007): preprotein translocase subunit [K03074]
  yajC (NCGM2_5009): preprotein translocase subunit [K03210]
  yidC (NCGM2_6357): putative inner membrane protein translocase component [K03217]
  secA (NCGM2_1200): preprotein translocase subunit [K03070; EC 7.4.2.8]
  secB (NCGM2_0381): preprotein translocase subunit [K03071]
  ffh (NCGM2_4879): signal recognition particle protein [K03106; EC 3.6.5.4]
  ftsY (NCGM2_5826): signal recognition particle receptor [K03110]
  tatA (NCGM2_0443): twin arginine translocase protein A [K03116]
  tatB (NCGM2_0442): sec-independent translocase [K03117]
  tatC (NCGM2_0441): sec-independent protein translocase [K03118]
  lepB (NCGM2_1495): signal peptidase I [K03100; EC 3.4.21.89]
  NCGM2_2189: putative signal peptidase [K03100; EC 3.4.21.89]
  lspA (NCGM2_1037): lipoprotein signal peptidase [K03101; EC 3.4.23.36]

The pathway described above: Protein export - Pseudomonas aeruginosa NCGM2.S1
KEGG pathway pnc03060
Class: Genetic Information Processing > Folding, sorting and degradation

The protein export is the active transport of proteins from the cytoplasm to the exterior of the cell, or to the periplasmic compartment in Gram-negative bacteria. The sec dependent pathway is the general protein export system that transports newly synthesized proteins into or across the cell membrane. The translocation channel is formed from a conserved trimeric membrane protein complex, called the Sec61/SecY complex. The twin-arginine translocation (Tat) pathway is another protein transport system that transports folded proteins in bacteria, archaea, and chloroplasts. Many Tat systems comprise three functionally different membrane proteins, TatA, TatB, and TatC, but TatA and TatE seem to have overlapping functions, with TatA having by far the more important role.
